A KEGG organism pathway
Organism: Burkholderia sp. KJ006 (Prokaryotes > Bacteria > Betaproteobacteria > Burkholderia)
Derived from the reference map by orthology, which does not show that the pathway is active here.

Reaction sequence 1 (genes listed for only part of it):
1) trans-Cinnamate => cis-3-(3-Carboxyethenyl)-3,5-cyclohexadiene-1,2-diol. Reaction R06783. No gene is listed for this step.
2) cis-3-(3-Carboxyethenyl)-3,5-cyclohexadiene-1,2-diol => trans-2,3-Dihydroxycinnamate. Reaction R06785. No gene is listed for this step.
3) From the substrate of step 1: trans-Cinnamate => trans-3-Hydroxycinnamate. Reaction R06781. No gene is listed for this step.
4) trans-3-Hydroxycinnamate => trans-2,3-Dihydroxycinnamate. trans-3-Hydroxycinnamate + Oxygen + NADH + H+ <=> trans-2,3-Dihydroxycinnamate + H2O + NAD+ (R06787, EC 1.14.13.127). Catalysed by 3-(3-hydroxy-phenyl)propionate hydroxylase: MYA_5137, MYA_0708, MYA_5006.
5) trans-2,3-Dihydroxycinnamate => 2-Hydroxy-6-ketononatrienedioate. trans-2,3-Dihydroxycinnamate + Oxygen <=> 2-Hydroxy-6-ketononatrienedioate (R06788, EC 1.13.11.16). Catalysed by 2,3-dihydroxyphenylpropionate 1,2-dioxygenase: MYA_5005.
6) 2-Hydroxy-6-ketononatrienedioate => 2-Hydroxy-2,4-pentadienoate. 2-Hydroxy-6-ketononatrienedioate + H2O <=> 2-Hydroxy-2,4-pentadienoate + Fumarate (R06789, EC 3.7.1.14). Catalysed by 2-hydroxy-6-oxonona-2,4-dienedioate hydrolase: MYA_5000.
7) 2-Hydroxy-2,4-pentadienoate => 4-Hydroxy-2-oxopentanoate. 2-Hydroxy-2,4-pentadienoate + H2O <=> 4-Hydroxy-2-oxopentanoate (R02601, EC 4.2.1.80). Catalysed by 2-keto-4-pentenoate hydratase: MYA_5004.
8) 4-Hydroxy-2-oxopentanoate => Acetaldehyde. Acetaldehyde + Pyruvate <=> 4-Hydroxy-2-oxopentanoate (R00750, EC 4.1.3.39). Catalysed by 4-hydroxy 2-oxovalerate aldolase: MYA_5002.
9) Acetaldehyde <=> Acetyl-CoA. Acetaldehyde + CoA + NAD+ <=> Acetyl-CoA + NADH + H+ (R00228, EC 1.2.1.10). Catalysed by acetaldehyde dehydrogenase: MYA_5003.

Reaction sequence 2 (genes listed for only part of it):
1) Phenylacetic acid => Phenylacetyl-CoA. ATP + Phenylacetic acid + CoA <=> AMP + Diphosphate + Phenylacetyl-CoA (R02539, EC 6.2.1.30). Catalysed by phenylacetate-CoA ligase: MYA_4150, MYA_0452.
2) Phenylacetyl-CoA => 2-(1,2-Epoxy-1,2-dihydrophenyl)acetyl-CoA. Phenylacetyl-CoA + Oxygen + NADPH + H+ <=> 2-(1,2-Epoxy-1,2-dihydrophenyl)acetyl-CoA + H2O + NADP+ (R09838, EC 1.14.13.149). Catalysed by ring-1,2-phenylacetyl-CoA epoxidase subunit PaaA: MYA_0252; ring-1,2-phenylacetyl-CoA epoxidase subunit PaaB: MYA_0251; ring-1,2-phenylacetyl-CoA epoxidase subunit PaaC: MYA_0250; ring-1,2-phenylacetyl-CoA epoxidase subunit PaaD: MYA_0249; ring-1,2-phenylacetyl-CoA epoxidase subunit PaaE: MYA_0248.
3) 2-(1,2-Epoxy-1,2-dihydrophenyl)acetyl-CoA <=> 2-Oxepin-2(3H)-ylideneacetyl-CoA (R09837, EC 5.3.3.18). Catalysed by 2-(1,2-epoxy-1,2-dihydrophenyl)acetyl-CoA isomerase: MYA_0454.
4) 2-Oxepin-2(3H)-ylideneacetyl-CoA => 3-Oxo-5,6-dehydrosuberyl-CoA semialdehyde. Reaction R09836. No gene is listed for this step.
5) 3-Oxo-5,6-dehydrosuberyl-CoA semialdehyde => 3-Oxo-5,6-dehydrosuberyl-CoA. Reaction R09820. No gene is listed for this step.
6) 3-Oxo-5,6-dehydrosuberyl-CoA => 5-Carboxy-2-pentenoyl-CoA. 3-Oxo-5,6-dehydrosuberyl-CoA + CoA <=> 5-Carboxy-2-pentenoyl-CoA + Acetyl-CoA (R09839, EC 2.3.1.223). Catalysed by 2-(1,2-epoxy-1,2-dihydrophenyl)acetyl-CoA isomerase: MYA_0454.
7) 5-Carboxy-2-pentenoyl-CoA => (3S)-3-Hydroxyadipyl-CoA. 5-Carboxy-2-pentenoyl-CoA + H2O <=> (3S)-3-Hydroxyadipyl-CoA (R06942, EC 4.2.1.17). Catalysed by enoyl-CoA hydratase: MYA_0457.
8) (3S)-3-Hydroxyadipyl-CoA => 3-Oxoadipyl-CoA. (3S)-3-Hydroxyadipyl-CoA + NAD+ <=> 3-Oxoadipyl-CoA + NADH + H+ (R06941, EC 1.1.1.157). Catalysed by 3-hydroxybutyryl-CoA dehydrogenase: MYA_4149, MYA_5198.
9) 3-Oxoadipyl-CoA => Succinyl-CoA. Reaction R00829. No gene is listed for this step.

Further reactions:
- 3-(2,3-Dihydroxyphenyl)propanoate => 2-Hydroxy-6-oxonona-2,4-diene-1,9-dioate. 3-(2,3-Dihydroxyphenyl)propanoate + Oxygen <=> 2-Hydroxy-6-oxonona-2,4-diene-1,9-dioate (R04376, EC 1.13.11.16). Catalysed by 2,3-dihydroxyphenylpropionate 1,2-dioxygenase: MYA_5005.
- 2-Hydroxy-6-oxonona-2,4-diene-1,9-dioate => Succinate + 2-Hydroxy-2,4-pentadienoate. 2-Hydroxy-2,4-pentadienoate + Succinate <=> 2-Hydroxy-6-oxonona-2,4-diene-1,9-dioate + H2O (R02603, EC 3.7.1.14). Catalysed by 2-hydroxy-6-oxonona-2,4-dienedioate hydrolase: MYA_5000.
- 3-(3-Hydroxyphenyl)propanoic acid => 3-(2,3-Dihydroxyphenyl)propanoate. 3-(3-Hydroxyphenyl)propanoic acid + Oxygen + NADH + H+ <=> 3-(2,3-Dihydroxyphenyl)propanoate + H2O + NAD+ (R06786, EC 1.14.13.127). Catalysed by 3-(3-hydroxy-phenyl)propionate hydroxylase: MYA_5137, MYA_0708, MYA_5006.
- Phenylacetyl-CoA => Phenylacetic acid. Phenylacetyl-CoA + H2O <=> Phenylacetic acid + CoA (R09840, EC 3.1.2.-). Catalysed by acyl-CoA thioesterase: MYA_0453.
- Phenyllactate <=> Phenylpyruvate. Phenyllactate + NAD+ <=> Phenylpyruvate + NADH + H+ (R01370, EC 1.1.1.237). Catalysed by hydroxycarboxylate dehydrogenase B: MYA_5051.
- Phenylpyruvate <=> L-Phenylalanine. L-Phenylalanine + 2-Oxoglutarate <=> Phenylpyruvate + L-Glutamate (R00694, EC 2.6.1.57, 2.6.1.9). Catalysed by histidinol-phosphate aminotransferase: MYA_2566, MYA_0345, MYA_4283; aromatic-amino-acid transaminase: MYA_2002, MYA_4334.
- D-Phenylalanine => Phenylpyruvate. D-Phenylalanine + H2O + Quinone <=> Phenylpyruvate + Ammonia + Hydroquinone (R01374, EC 1.4.5.1). Catalysed by D-amino-acid dehydrogenase: MYA_0956.
- Phenylpyruvate => 2-Hydroxyphenylacetate. Phenylpyruvate + Oxygen <=> 2-Hydroxyphenylacetate + CO2 (R01372, EC 1.13.11.27). Catalysed by 4-hydroxyphenylpyruvate dioxygenase: MYA_0241, MYA_4294.
- Phenylacetaldehyde <=> Phenylacetic acid. Phenylacetaldehyde + NAD+ + H2O <=> Phenylacetic acid + NADH + H+ (R02536, EC 1.2.1.39). Catalysed by phenylacetaldehyde dehydrogenase: MYA_5144.
- D-Phenylalanine <=> Phenylpyruvate. D-Phenylalanine + 2-Oxoglutarate <=> Phenylpyruvate + D-Glutamate (R01582, EC 2.6.1.21). Catalysed by D-alanine transaminase: MYA_2650.
- 2-Phenylacetamide => Phenylacetic acid. 2-Phenylacetamide + H2O <=> Phenylacetic acid + Ammonia (R02540, EC 3.5.1.4). Catalysed by amidase: MYA_0199, MYA_4789, MYA_2940.
- L-Phenylalanine => 2-Phenylacetamide. L-Phenylalanine + Oxygen <=> 2-Phenylacetamide + CO2 (R00698, EC 1.11.1.21). Catalysed by catalase-peroxidase: MYA_0634, MYA_4792.
- L-Phenylalanine => L-Tyrosine. Tetrahydrobiopterin + L-Phenylalanine + Oxygen <=> Dihydrobiopterin + L-Tyrosine + H2O (R01795, EC 1.14.16.1). Catalysed by phenylalanine-4-hydroxylase: MYA_0073.
- Phenyllactate <=> Phenylpyruvate. Phenyllactate + NADP+ <=> Phenylpyruvate + NADPH + H+ (R01371, EC 1.1.1.237). Catalysed by hydroxycarboxylate dehydrogenase B: MYA_5051.

Compounds on the reference map, across all species:
Pyruvate; Acetyl-CoA; Succinate; L-Phenylalanine; L-Tyrosine; Acetaldehyde; Succinyl-CoA; Fumarate; Phenylpyruvate; trans-Cinnamate; Benzoyl-CoA; Phenylacetyl-CoA; 2-Hydroxy-2,4-pentadienoate; Phenylacetaldehyde; 4-Hydroxyphenylacetate; 3-(2-Hydroxyphenyl)propanoate; trans-2-Hydroxycinnamate; alpha-Oxo-benzeneacetic acid; 3-Oxoadipyl-CoA; D-Phenylalanine; 2-Phenylacetamide; 2-Hydroxy-3-phenylpropenoate; N-Acetyl-L-phenylalanine; 4-Hydroxy-2-oxopentanoate; 3-(2,3-Dihydroxyphenyl)propanoate; Phenylacetylglutamine; 2-Hydroxy-6-oxonona-2,4-diene-1,9-dioate; Phenethylamine; 3-Hydroxyphenylacetate; Phenylacetylglycine; Phenyllactate; Phenylpropanoate; 2-Hydroxyphenylacetate; Phenylethyl alcohol; 2,6-Dihydroxyphenylacetate; Phenylacetic acid; 3-(3-Hydroxyphenyl)propanoic acid; cis-3-(Carboxy-ethyl)-3,5-cyclo-hexadiene-1,2-diol; trans-3-Hydroxycinnamate; cis-3-(3-Carboxyethenyl)-3,5-cyclohexadiene-1,2-diol; trans-2,3-Dihydroxycinnamate; 2-Hydroxy-6-ketononatrienedioate; 5-Carboxy-2-pentenoyl-CoA; (3S)-3-Hydroxyadipyl-CoA; Phenylglyoxylyl-CoA; 3-Oxo-5,6-dehydrosuberyl-CoA; 3-Oxo-5,6-dehydrosuberyl-CoA semialdehyde; 2-Oxepin-2(3H)-ylideneacetyl-CoA; 2-(1,2-Epoxy-1,2-dihydrophenyl)acetyl-CoA

The pathway described above: Phenylalanine metabolism - Burkholderia sp. KJ006
KEGG pathway buk00360
Class: Metabolism > Amino acid metabolism

Modules complete in this genome:
- Trans-cinnamate degradation, trans-cinnamate => acetyl-CoA (M00545)

Related pathways:
- Glycolysis / Gluconeogenesis; Citrate cycle (TCA cycle); Tyrosine metabolism; Benzoate degradation; Phenylalanine, tyrosine and tryptophan biosynthesis; Styrene degradation
